Pathway: Integrated stress response (ISR) signaling pathway - Thermococcus sp. AM4
KEGG pathway tha04156
Organism: Thermococcus sp. AM4 (Prokaryotes > Archaea > Methanobacteriota > Thermococcus)
Genes are placed on KEGG's reference pathway by orthology. The organism may not use every step.
Class: Cellular Processes > Cell growth and death

[Genes]
* TAM4_893: translation initiation factor 2 alpha subunit [K03237]
* TAM4_266: translation initiation factor aIF-2, beta subunit [K03238]
* TAM4_2209: Eukaryotic translation initiation factor 2 gamma subunit [K03242]
* TAM4_1733: Translation initiation factor 2B, delta subunit [K03680]
* TAM4_2507: tRNA-Met [K14230]
* TAM4_2509: tRNA-Met [K14230]
* TAM4_2526: tRNA-Met [K14230]
* TAM4_1352: Thermosome, alpha subunit [K04077; EC 5.6.1.7]
* TAM4_436: Thermosome subunit alpha [K04077; EC 5.6.1.7]
